Cardiolipin Biosynthesis CL(a-15:0/i-16:0/17:0/i-22:0) (SMP0440408)

Organism: Homo sapiens
Category: Metabolite Pathway / Metabolic

Summary:
Cardiolipin (CL) is an important component of the inner mitochondrial membrane where it constitutes about 20% of the total lipid composition. It is essential for the optimal function of numerous enzymes that are involved in mitochondrial energy metabolism (Wikipedia). Cardiolipin biosynthesis occurs mainly in the mitochondria, but there also exists an alternative synthesis route for CDP-diacylglycerol that takes place in the endoplasmic reticulum. This second route may supplement this pathway. All membrane-localized enzymes are coloured dark green in the image. First, dihydroxyacetone phosphate (or glycerone phosphate) from glycolysis is used by the cytosolic enzyme glycerol-3-phosphate dehydrogenase [NAD(+)] to synthesize sn-glycerol 3-phosphate. Second, the mitochondrial outer membrane enzyme glycerol-3-phosphate acyltransferase esterifies an acyl-group to the sn-1 position of sn-glycerol 3-phosphate to form 1-acyl-sn-glycerol 3-phosphate (lysophosphatidic acid or LPA). Third, the enzyme 1-acyl-sn-glycerol-3-phosphate acyltransferase converts LPA into phosphatidic acid (PA or 1,2-diacyl-sn-glycerol 3-phosphate) by esterifying an acyl-group to the sn-2 position of the glycerol backbone. PA is then transferred to the inner mitochondrial membrane to continue cardiolipin synthesis. Fourth, magnesium-dependent phosphatidate cytidylyltransferase catalyzes the conversion of PA into CDP-diacylglycerol. Fifth, CDP-diacylglycerol--glycerol-3-phosphate 3-phosphatidyltransferase synthesizes phosphatidylglycerophosphate (PGP). Sixth, phosphatidylglycerophosphatase and protein-tyrosine phosphatase dephosphorylates PGP to form phosphatidylglycerol (PG). Last, cardiolipin synthase catalyzes the synthesis of cardiolipin by transferring a phosphatidyl group from a second CDP-diacylglycerol to PG. It requires a divalent metal cation cofactor.

References:
PMID 16678169, PMID 21173190, PMID 22409430, PMID 16460752, PMID 24549054, PMID 7772607, PMID 14702039, PMID 17974005